chlorobenzene degradation in Phycisphaera mikurensis
Subsystem of Phycisphaera-mikurensis (paromita98/RECONSTRUCTION-OF-GENOME-SCALE-METABOLIC-MODEL), a genome-scale metabolic model of Phycisphaera mikurensis. It holds 4 reactions.

1. rxn04646 (rxn04646_c0), EC 1.14.12.26
   H+ + O2 + NADH + Trichlorobenzene A → NAD + 3,4,6-Trichloro-cis-1,2-dihydroxycyclohexa-3,5-diene  (cytosol)
   KEGG R06831; MetaNetX MNXR110576

2. rxn04671 (rxn04671_c0), EC 1.14.12.26
   H+ + O2 + NADH + Chlorobenzene → NAD + 3-Chloro-cis-1,2-dihydroxycyclohexa-3,5-diene  (cytosol)
   KEGG R06856; MetaNetX MNXR110595

3. RXN-9853 (rxn25893_c0), EC 1.14.12.26
   H+ + O2 + NADH + 1,3-Dichlorobenzene → NAD + (1R,2S)-3,5-dichlorocyclohexa-3,5-diene-1,2-diol  (cytosol)

4. RXN-9878 (rxn25906_c0), EC 1.14.12.26
   H+ + O2 + NADH + o-Dichlorobenzene → NAD + (1R,2S)-3,4-dichlorocyclohexa-3,5-diene-1,2-diol  (cytosol)